One subsystem of Staphylococcus_aureus_RF122_SEED_model (yw595/SEED), a genome-scale metabolic model of Staphylococcus aureus RF122: 6 reactions and 5 genes.

- H2O + Thiamin <=> H+ + Toxopyrimidine + 4-Methyl-5--2-hydroxyethyl-thiazole in the cytosol. Thiamin hydrolase (EC 3.5.99.2), encoded by peg.1917.
- ATP + Toxopyrimidine <=> ADP + 4-Amino-5-phosphomethyl-2-methylpyrimidine in the cytosol. ATP:4-amino-5-hydroxymethyl-2-methylpyrimidine 5-phosphotransferase (EC 2.7.1.49), encoded by peg.2515.
- ATP + 4-Amino-5-phosphomethyl-2-methylpyrimidine <=> ADP + 4-Amino-2-methyl-5-diphosphomethylpyrimidine in the cytosol. ATP:4-amino-2-methyl-5-phosphomethylpyrimidine phosphotransferase (EC 2.7.4.7), encoded by peg.2515.
- H+ + 4-Methyl-5--2-phosphoethyl-thiazole + 4-Amino-2-methyl-5-diphosphomethylpyrimidine <=> PPi + Thiamine phosphate in the cytosol. 2-Methyl-4-amino-5-hydroxymethylpyrimidine-diphosphate:4-methyl-5- (EC 2.5.1.3), encoded by peg.1915.
- ATP + 4-Methyl-5--2-hydroxyethyl-thiazole <=> ADP + 4-Methyl-5--2-phosphoethyl-thiazole in the cytosol. ATP:4-methyl-5-(2-hydroxyethyl)-thiazole 2-phosphotransferase (EC 2.7.1.50), encoded by peg.1916.
- ATP + Thiamin <=> AMP + TPP in the cytosol. ATP:thiamin pyrophosphotransferase (EC 2.7.6.2), encoded by peg.1344.

Genes: peg.2515, peg.1917, peg.1344, peg.1915, peg.1916

Subsystem: Thiamin biosynthesis